# C5-Branched dibasic acid metabolism - Curtobacterium sp. MR_MD2014
KEGG pathway cum00660
Organism: Curtobacterium sp. MR_MD2014 (Prokaryotes > Bacteria > Actinomycetota > Curtobacterium)
Derived from the reference map by orthology, which does not show that the pathway is active here.
Class: Metabolism > Carbohydrate metabolism

Isoleucine biosynthesis, pyruvate => 2-oxobutanoate (module M00535, partly present):
Step 1: Pyruvate => (R)-2-Methylmalate. Reaction R07399. No gene is listed for this step.
Step 2: (R)-2-Methylmalate <=> 2-Methylmaleate. (R)-2-Methylmalate <=> 2-Methylmaleate + H2O (R03896, EC 4.2.1.35). Catalysed by 3-isopropylmalate/(R)-2-methylmalate dehydratase large subunit: NI26_09845; 3-isopropylmalate/(R)-2-methylmalate dehydratase small subunit: NI26_09840.
Step 3: 2-Methylmaleate <=> D-erythro-3-Methylmalate. 2-Methylmaleate + H2O <=> D-erythro-3-Methylmalate (R03898, EC 4.2.1.35). Catalysed by 3-isopropylmalate/(R)-2-methylmalate dehydratase large subunit: NI26_09845; 3-isopropylmalate/(R)-2-methylmalate dehydratase small subunit: NI26_09840.
Step 4: D-erythro-3-Methylmalate <=> 2-Oxobutanoate. 2-Oxobutanoate + CO2 + NADH + H+ <=> D-erythro-3-Methylmalate + NAD+ (R00994, EC 1.1.1.85). Catalysed by 3-isopropylmalate dehydrogenase: NI26_10005.

Further reactions:
- Pyruvate => (S)-2-Acetolactate. (S)-2-Acetolactate + CO2 <=> 2 Pyruvate (R00226, EC 2.2.1.6). Catalysed by acetolactate synthase I/II/III large subunit: NI26_10040; acetolactate synthase I/III small subunit: NI26_10035.
- Itaconate <=> Itaconyl-CoA. ATP + Itaconate + CoA <=> ADP + Orthophosphate + Itaconyl-CoA (R02404, EC 6.2.1.5). Catalysed by succinyl-CoA synthetase alpha subunit: NI26_14600; succinyl-CoA synthetase beta subunit: NI26_14605.
